One subsystem of Odoribacter_splanchnicus_1651_6_DSM_20712 (TobyL98/RP2_gutFBA), a genome-scale metabolic model of Odoribacter splanchnicus: 10 reactions and 8 genes.

- H2O + S-Adenosyl-L-homocysteine <=> Adenosine + L-homocysteine in the cytosol. adenosylhomocysteinase, encoded by 709991.5.peg.1515.
- L-homocysteine + 5-Methyltetrahydrofolate <=> H+ + 5,6,7,8-Tetrahydrofolate + L-methionine in the cytosol. 5-MethyltetrahydrofolateL-homocysteine S-methyltransferase, encoded by 709991.5.peg.3650.
- H2O + ATP + L-methionine => phosphate + Diphosphate + S-Adenosyl-L-methionine in the cytosol. methionine adenosyltransferase (EC 2.5.1.6), encoded by 709991.5.peg.2350.
- H2O + S-Adenosyl-L-homocysteine <=> Adenine + S-Ribosyl-L-homocysteine in the cytosol. S-adenosylhomocysteine nucleosidase reversible (EC 3.2.2.9), encoded by 709991.5.peg.143 and 709991.5.peg.143.
- S-Ribosyl-L-homocysteine => L-homocysteine + 4,5-dihydroxy-2,3-pentanedione in the cytosol. S-ribosylhomocysteine cleavage enzyme (EC 4.4.1.21), encoded by 709991.5.peg.144.
- (2R,3S,4R,5R)-5-(6-amino-9H-purin-9-yl)-4-hydroxy-2-({[(sulfonatooxy)phosphinato]oxy}methyl)oxolan-3-yl phosphate + Reduced thioredoxin => 2 H+ + adenosine 3',5'-bismonophosphate(4-) + Oxidized thioredoxin + Sulfite in the cytosol. RE3009, encoded by 709991.5.peg.1280 and 709991.5.peg.1280.
- O-Acetyl-L-serine + Reduced thioredoxin + thiosulfate(2-) <=> H+ + acetate + L-cysteine + Oxidized thioredoxin + Sulfite in the cytosol. cysteine synthase (Thiosulfate), no gene assigned.
- Acetyl-CoA + L-serine => CoA + O-Acetyl-L-serine in the cytosol. Serine acetyltransferase (EC 2.3.1.30), encoded by 709991.5.peg.19.
- O-Acetyl-L-serine + Hydrogen sulfide => H+ + acetate + L-cysteine in the cytosol. cysteine synthase (EC 2.5.1.47, 2.5.1.65), no gene assigned.
- L-serine => Ammonium + pyruvate in the cytosol. L-serine ammonia-lyase Glycine, serine and threonine metabolism EC:4.3.1.17, encoded by 709991.5.peg.675.

Subsystem: Methionine and cysteine metabolism